One subsystem of AGORA2 Streptococcus mutans TCI 138, a genome-scale metabolic model of Streptococcus mutans TCI 138, version 2.01: 8 reactions and 13 genes.

1. Alanine Racemase, EC 5.1.1.1
   L-alanine ⇌ D-alanine  (cytosol)
   Genes: WP_002270249.1 or K77_RS0107770

2. D-alanine--D-alanine ligase (EC 6.3.2.4)
   2 D-alanine + ATP → ADP + D-Alanyl-D-alanine + H+ + phosphate  (cytosol)

3. N-Acetyl-L-Aspartate Amidohydrolase, EC 3.5.1.15
   N-acetyl-L-aspartate(2-) + H2O → Acetate + L-aspartate  (cytosol)
   Genes: K77_RS0107725

4. Argininosuccinate Synthase, EC 6.3.4.5
   L-aspartate + ATP + L-citrulline → AMP + N(omega)-(L-Arginino)succinate + H+ + Diphosphate  (cytosol)
   Genes: WP_002264885.1 or K77_RS0101355

5. Argininosuccinate Lyase, EC 4.3.2.1
   N(omega)-(L-Arginino)succinate ⇌ L-arginine + Fumarate  (cytosol)
   Genes: K77_RS0101360 or WP_002262512.1

6. Asparagine Synthase (Glutamine-Hydrolysing), EC 6.3.5.4
   L-aspartate + ATP + L-glutamine + H2O → AMP + L-asparagine + L-glutamate + H+ + Diphosphate  (cytosol)

7. L-Asparagine Amidohydrolase / Cyanoamino Acid Metabolism / Nitrogen Metabolism Ec:3.5.1.1 Ec:3.5.1.38
   L-asparagine + H2O → L-aspartate + Ammonium  (cytosol)
   Genes: WP_002263467.1 or K77_RS0107755

8. Aspartate Transaminase, EC 2.6.1.1
   2-Oxoglutarate + L-aspartate ⇌ L-glutamate + Oxaloacetate  (cytosol)
   Genes: WP_002292492.1 or K77_RS0102710 or K77_RS0105675 or K77_RS0103445

Subsystem: Alanine and aspartate metabolism